AGORA2 Helicobacter pylori NQ4191: Purine catabolism
Organism: Helicobacter pylori NQ4191
12 reactions and 10 genes.
Reactions are grouped by the subsystem they have in other AGORA2 strains.

- 5-Hydroxyisourate + H2O <-> 5-Hydroxy-2-oxo-4-ureido-2,5-dihydro-1H-imidazole-5-carboxylate + H+ in the cytoplasm. 5-Hydroxyisourate amidohydrolase, encoded by HPNQ4191_RS07900 or HPNQ4191_RS00745 or WP_000406669.1 or WP_000924907.1.
- Adenosine + H2O + H+ -> Inosine + Ammonium in the cytoplasm. Adenosine Deaminase (EC 3.5.4.4), encoded by WP_000087152.1.
- Inosine + phosphate <-> Hypoxanthine + alpha-D-Ribose 1-phosphate in the cytoplasm. Purine-Nucleoside Phosphorylase (Inosine) (EC 2.4.2.1, 2.4.2.15), encoded by HPNQ4191_RS01665 or WP_000187662.1 or WP_000405962.1.
- Deoxyinosine + phosphate <-> 2-Deoxy-D-ribose 1-phosphate + Hypoxanthine in the cytoplasm. Purine-Nucleoside Phosphorylase (Deoxyinosine) (EC 2.4.2.1, 2.4.2.4), encoded by HPNQ4191_RS01665 or WP_000187662.1.
- 2-deoxyadenosine + phosphate <-> 2-Deoxy-D-ribose 1-phosphate + Adenine in the cytoplasm. Purine-Nucleoside Phosphorylase (Deoxyadenosine) (EC 2.4.2.1), encoded by HPNQ4191_RS01665 or WP_000187662.1.
- Deoxyguanosine + phosphate <-> 2-Deoxy-D-ribose 1-phosphate + Guanine in the cytoplasm. Purine-Nucleoside Phosphorylase (Deoxyguanosine) (EC 2.4.2.1, 2.4.2.4), encoded by HPNQ4191_RS01665 or WP_000187662.1.
- Guanine + H2O + H+ -> Ammonium + Xanthine in the cytoplasm. Guanine Deaminase (EC 3.5.4.3), encoded by WP_000087152.1.
- Diphosphate + Xanthosine 5-phosphate <-> 5-Phospho-alpha-D-ribose 1-diphosphate + Xanthine in the cytoplasm. Xanthine phosphoribosyltransferase, reversible (EC 2.4.2.22, 2.4.2.8), encoded by HPNQ4191_RS02545.
- Guanosine + phosphate <-> Guanine + alpha-D-Ribose 1-phosphate in the cytoplasm. Purine-Nucleoside Phosphorylase (Guanosine) (EC 2.4.2.1, 2.4.2.15), encoded by HPNQ4191_RS01665 or WP_000187662.1 or WP_000405962.1.
- Nebularine + phosphate <-> Purine + alpha-D-Ribose 1-phosphate in the cytoplasm. Purine nucleoside:orthophosphate ribosyltransferase, encoded by WP_000187662.1.
- 5-Ureido-4-imidazole carboxylate + H2O + 2 H+ <-> 4-Amino-5-imidazolecarboxylic acid + CO2 + Ammonium in the cytoplasm. 5-Ureido-4-imidazole carboxylate hydrolase, encoded by HPNQ4191_RS07485.
- H2O + Ureidoglycine <-> Ammonium + (-)-Ureidoglycolate in the cytoplasm. Ureidoglycine aminohydrolase (EC 3.5.3.26), encoded by HPNQ4191_RS07485.

Genes: HPNQ4191_RS07900, HPNQ4191_RS00745, WP_000406669.1, WP_000924907.1, WP_000087152.1, WP_000187662.1, HPNQ4191_RS01665, WP_000405962.1, HPNQ4191_RS07485, HPNQ4191_RS02545